beta-Alanine Metabolism (SMP0426022)

Organism: Escherichia coli O157:H7
Category: Metabolite Pathway / Metabolic
Propagated by homology from SMP0000915

Description:
Beta-Alanine metabolism starts as a product of aspartate metabolism. Aspartate is decarboxylated by aspartate 1-decarboxylase, releasing carbon dioxide and beta-alanine. Beta-Alanine is then metabolized through a pantothenate synthease resulting in pantothenic acid. Pantothenic acid then undergoes phosphorylation through an ATP-driven pantothenate kinase, resulting in D-4-phosphopantothenate. Pantothenate, vitamin B5, is a precursor for synthesis of 4'-phosphopantetheine moiety of coenzyme A and acyl carrier protein. Plants and microorganisms can synthesize pantothenate de novo, but animals must obtain it from diet. Enzymes of beta-alanine metabolism are targets for anti-microbial drugs.